A KEGG organism pathway
Organism: Solibacillus silvestris DSM 12223 (Prokaryotes > Bacteria > Bacilli > Solibacillus)
Projected from a reference pathway through KEGG orthologs, so not all of it need apply to this organism.

Reactions:
* L-4-Hydroxyphenylglycine + L-Arginine + L-Serine => Nocardicin G. 5 ATP + 3 L-4-Hydroxyphenylglycine + L-Arginine + L-Serine + H2O <=> 5 AMP + 5 Diphosphate + Nocardicin G + L-4-Hydroxyphenylglycyl-L-arginine (R10880). Catalysed by MbtH protein: SOLI23_13855.
* L-Aspartate => 4-Phospho-L-aspartate. ATP + L-Aspartate <=> ADP + 4-Phospho-L-aspartate (R00480, EC 2.7.2.4). Catalysed by aspartate kinase: SOLI23_05690, SOLI23_12015.
* Pyruvate + L-Aspartate 4-semialdehyde => (2S,4S)-4-Hydroxy-2,3,4,5-tetrahydrodipicolinate. L-Aspartate 4-semialdehyde + Pyruvate <=> (2S,4S)-4-Hydroxy-2,3,4,5-tetrahydrodipicolinate + H2O (R10147, EC 4.3.3.7). Catalysed by 4-hydroxy-tetrahydrodipicolinate synthase: SOLI23_03885.
* (2S,4S)-4-Hydroxy-2,3,4,5-tetrahydrodipicolinate => 2,3,4,5-Tetrahydrodipicolinate. 2,3,4,5-Tetrahydrodipicolinate + NAD+ + H2O <=> (2S,4S)-4-Hydroxy-2,3,4,5-tetrahydrodipicolinate + NADH + H+ (R04198, EC 1.17.1.8). Catalysed by 4-hydroxy-tetrahydrodipicolinate reductase: SOLI23_05100.
* (2S,4S)-4-Hydroxy-2,3,4,5-tetrahydrodipicolinate => 2,3,4,5-Tetrahydrodipicolinate. 2,3,4,5-Tetrahydrodipicolinate + NADP+ + H2O <=> (2S,4S)-4-Hydroxy-2,3,4,5-tetrahydrodipicolinate + NADPH + H+ (R04199, EC 1.17.1.8). Catalysed by 4-hydroxy-tetrahydrodipicolinate reductase: SOLI23_05100.

Other genes on the map:
* SOLI23_03880: aspartate-semialdehyde dehydrogenase [K00133; EC 1.2.1.11]

Name of this pathway: Monobactam biosynthesis - Solibacillus silvestris DSM 12223
KEGG pathway ssil00261
Class: Metabolism > Biosynthesis of other secondary metabolites

Monobactams are beta-lactam antibiotics containing a monocyclic beta-lactam nucleus, which is structurally different from penicillin and cephalosporin core structures with another fused ring. This diagram shows biosynthesis of nocardicin A, a naturally occurring monobactam, via the pentapeptide formed by condensation of L-4-hydroxyphenylglycine (L-pHPG), L-arginine and L-serine. Other naturally occurring monobactams are also shown but the biosynthetic pathway is not yet fully characterized. Sulfazecin and other 3-aminomonobactamic acid derivatives are derived from serine or threonine, and tabtoxinine-beta-lactam is a phytotoxin. Aztreonam, a synthetic monobactam originally isolated as SQ 26,180 from Chromobacterium violaceum, is the first clinically used monobactam.
